Cardiolipin Biosynthesis CL(14:0/i-14:0/18:2(9Z,11Z)/i-20:0) (PW204738)

Organism: Homo sapiens
Category: Metabolic

Description:
Cardiolipin (CL) is an important component of the inner mitochondrial membrane where it constitutes about 20% of the total lipid composition. It is essential for the optimal function of numerous enzymes that are involved in mitochondrial energy metabolism (Wikipedia). Cardiolipin biosynthesis occurs mainly in the mitochondria, but there also exists an alternative synthesis route for CDP-diacylglycerol that takes place in the endoplasmic reticulum. This second route may supplement this pathway. All membrane-localized enzymes are coloured dark green in the image. First, dihydroxyacetone phosphate (or glycerone phosphate) from glycolysis is used by the cytosolic enzyme glycerol-3-phosphate dehydrogenase [NAD(+)] to synthesize sn-glycerol 3-phosphate. Second, the mitochondrial outer membrane enzyme glycerol-3-phosphate acyltransferase esterifies an acyl-group to the sn-1 position of sn-glycerol 3-phosphate to form 1-acyl-sn-glycerol 3-phosphate (lysophosphatidic acid or LPA). Third, the enzyme 1-acyl-sn-glycerol-3-phosphate acyltransferase converts LPA into phosphatidic acid (PA or 1,2-diacyl-sn-glycerol 3-phosphate) by esterifying an acyl-group to the sn-2 position of the glycerol backbone. PA is then transferred to the inner mitochondrial membrane to continue cardiolipin synthesis. Fourth, magnesium-dependent phosphatidate cytidylyltransferase catalyzes the conversion of PA into CDP-diacylglycerol. Fifth, CDP-diacylglycerol--glycerol-3-phosphate 3-phosphatidyltransferase synthesizes phosphatidylglycerophosphate (PGP). Sixth, phosphatidylglycerophosphatase and protein-tyrosine phosphatase dephosphorylates PGP to form phosphatidylglycerol (PG). Last, cardiolipin synthase catalyzes the synthesis of cardiolipin by transferring a phosphatidyl group from a second CDP-diacylglycerol to PG. It requires a divalent metal cation cofactor.

Reactions among these elements:
1. Dihydroxyacetone phosphate + NADH => Glycerol 3-phosphate + NAD; catalyst: Glycerol-3-phosphate dehydrogenase [NAD(+)], cytoplasmic (GPD1)
2. Tetradecanoyl-CoA  + Glycerol 3-phosphate => Coenzyme A + LysoPA(14:0/0:0); catalyst: Glycerol-3-phosphate acyltransferase (GPAM), glycerol-3-phosphate acyltransferase

Proteins:
Glycerol-3-phosphate dehydrogenase [NAD(+)], cytoplasmic (GPD1, P21695); 1-Acyl-sn-glycerol-3-phosphate acyltransferase epsilon (AGPAT5, Q9NUQ2); Phosphatidate cytidylyltransferase 2 (CDS2, O95674); CDP-diacylglycerol--glycerol-3-phosphate 3-phosphatidyltransferase, mitochondrial (PGS1, Q32NB8); Phosphatidylglycerophosphatase and protein-tyrosine phosphatase 1 (PTPMT1, Q8WUK0); Cardiolipin synthase (CRLS1, Q9UJA2); Glycerol-3-phosphate acyltransferase

Genes in the diagram:
GPAM

Metabolites:
CDP-DG(18:2(9Z,11Z)/i-20:0); Coenzyme A; Cytidine monophosphate; Cytidine triphosphate; Dihydroxyacetone phosphate; Glycerol 3-phosphate; Hydrogen Ion; Isotetradecanoyl-CoA; LysoPA(14:0/0:0); NAD; NADH; PG(16:0/16:0); Phosphate; Pyrophosphate; Tetradecanoyl-CoA ; Water

References:
PMID 16678169, PMID 21173190, PMID 22409430, PMID 16460752